glycolysis II (from fructose 6-phosphate) in Oribacterium sinus F0268
Subsystem of Generated by homology with MetaCyc database (JunGeng/Microbiota-D3), a genome-scale metabolic model of Oribacterium sinus F0268. It holds 8 reactions and 9 genes.

- ATP + beta-D-fructofuranose 6-phosphate → ADP + beta-D-fructose 1,6-bisphosphate + H+ in the system. 6-phosphofructokinase;6-phosphofructose kinase (EC 2.7.1.11), encoded by WP_007156648.1 or WP_007158338.1. Rhea 16110; KEGG R00756.
- beta-D-fructose 1,6-bisphosphate ⇌ glycerone phosphate + D-glyceraldehyde 3-phosphate in the system. fructose-bisphosphate aldolase;fructose-1,6-bisphosphate aldolase;D-fructose-1,6-bisphosphate D-glyceraldehyde-3-phosphate-lyase (glycerone-phosphate-forming);fructose bisphosphate aldolase;D-fructose 1,6-bisphosphate aldolase (EC 4.1.2.13), encoded by fba. Rhea 14732; KEGG R01068.
- D-glyceraldehyde 3-phosphate ⇌ glycerone phosphate in the system. triose phosphate isomerase;D-glyceraldehyde-3-phosphate aldose-ketose-isomerase;triosephosphate isomerase;triose-phosphate isomerase (EC 5.3.1.1), encoded by WP_007155863.1 or WP_040648449.1. Rhea 18588; KEGG R01015.
- D-glyceraldehyde 3-phosphate + NAD+ + phosphate ⇌ 3-phospho-D-glyceroyl-phosphate + NADH + H+ in the system. glyceraldehyde-3-phosphate dehydrogenase;NAD-dependent glyceraldehyde-3-phosphate dehydrogenase;NAD+-dependent glyceraldehyde-3-phosphate dehydrogenase;glyceraldehyde 3-phosphate dehydrogenase (EC 1.2.1.12), encoded by gap. Rhea 10303; KEGG R01061.
- ATP + 3-phospho-D-glycerate ⇌ ADP + 3-phospho-D-glyceroyl-phosphate in the system. phosphoglycerate kinase;3-phosphoglycerate kinase (EC 2.7.2.3), encoded by WP_040648449.1. Rhea 14804; KEGG R01512.
- 2-phospho-D-glycerate ⇌ 3-phospho-D-glycerate in the system. 2,3-bisphosphoglycerate-independent phosphoglycerate mutase;2,3-bisphosphoglycerate-dependent phosphoglycerate mutase;cofactor-independent phosphoglycerate mutase (EC 5.4.2.12), encoded by gpmI. Rhea 15904; KEGG R01518.
- 2-phospho-D-glycerate ⇌ phosphoenolpyruvate + H2O in the system. enolase;phosphoglycerate enolase;phosphopyruvate hydratase (EC 4.2.1.11), encoded by eno. Rhea 10167; KEGG R00658.
- ADP + phosphoenolpyruvate + H+ → ATP + pyruvate in the system. pyruvate kinase (EC 2.7.1.40), encoded by WP_007156479.1. Rhea 18157; KEGG R00200.